Histidine metabolism in Eubacterium dolichum DSM 3991
Subsystem of EMBL GEMs Eubacterium dolichum DSM 3991, a genome-scale metabolic model of Eubacterium dolichum DSM 3991. It holds 10 reactions and 13 genes.
The model file names no subsystems; reactions are grouped by the subsystem or pathway that their identifiers have in BiGG, VMH, KEGG or MetaCyc, so a group may be only a fragment of its pathway.

reaction | equation | compartment | EC | gene rule | PMID
PRPPS: Phosphoribosylpyrophosphate synthetase | ATP + Alpha-D-Ribose 5-phosphate <-> AMP + H+ + 5-Phospho-alpha-D-ribose 1-diphosphate | cytosol | 2.7.6.1 | EUBDOL_RS04565 | -
ATPPRT: ATP phosphoribosyltransferase | ATP + 5-Phospho-alpha-D-ribose 1-diphosphate -> Diphosphate + 1-(5-Phosphoribosyl)-ATP | cytosol | 2.4.2.17 | hisG | -
PRATPP: Phosphoribosyl-ATP pyrophosphatase | H2O + 1-(5-Phosphoribosyl)-ATP -> H+ + Diphosphate + 1-(5-Phosphoribosyl)-AMP | cytosol | 3.6.1.31 | hisE | -
PRAMPC: Phosphoribosyl-AMP cyclohydrolase | H2O + 1-(5-Phosphoribosyl)-AMP -> 1-(5-Phosphoribosyl)-5-[(5-phosphoribosylamino)methylideneamino]imidazole-4-carboxamide | cytosol | 3.5.4.19 | WP_040462772.1 | -
PRMICI: 1-(5-phosphoribosyl)-5-[(5-phosphoribosylamino)methylideneamino)imidazole-4-carboxamide isomerase | 1-(5-Phosphoribosyl)-5-[(5-phosphoribosylamino)methylideneamino]imidazole-4-carboxamide <-> 5-[(5-phospho-1-deoxyribulos-1-ylamino)methylideneamino]-1-(5-phosphoribosyl)imidazole-4-carboxamide | cytosol | 5.3.1.16 | hisA or dusB | -
IG3PS: Imidazole-glycerol-3-phosphate synthase | L-Glutamine + 5-[(5-phospho-1-deoxyribulos-1-ylamino)methylideneamino]-1-(5-phosphoribosyl)imidazole-4-carboxamide -> 5-Amino-1-(5-Phospho-D-ribosyl)imidazole-4-carboxamide + D-erythro-1-(Imidazol-4-yl)glycerol 3-phosphate + L-Glutamate + H+ | cytosol | 4.1.3.- | hisF or (hisF and hisH) | -
IGPDH: Imidazoleglycerol-phosphate dehydratase | D-erythro-1-(Imidazol-4-yl)glycerol 3-phosphate -> H2O + 3-(Imidazol-4-yl)-2-oxopropyl phosphate | cytosol | 4.2.1.19 | hisB | -
HSTPT: Histidinol-phosphate transaminase | L-Glutamate + 3-(Imidazol-4-yl)-2-oxopropyl phosphate -> 2-Oxoglutarate + L-Histidinol phosphate | cytosol | 2.6.1.9 | hisC | -
HISTP: Histidinol-phosphatase | H2O + L-Histidinol phosphate -> L-Histidinol + Phosphate | cytosol | 3.1.3.15 | hisB or EUBDOL_RS04280 or WP_040463106.1 | -
HISTD: Histidinol dehydrogenase | H2O + L-Histidinol + 2 NAD+ -> 3 H+ + L-Histidine + 2 NADH | cytosol | 1.1.1.23 | hisD | -